One subsystem of m9-EX_T4hcinnm_e:4.04Context_Model (extrevaro/e-merlin), a genome-scale metabolic model of Pseudomonas putida KT2440: 5 reactions and 5 genes.
The model file names no subsystems; reactions are grouped by the subsystem or pathway that their identifiers have in BiGG, VMH, KEGG or MetaCyc, so a group may be only a fragment of its pathway.

reaction | equation | compartment | EC | gene rule | PMID
4 Hydroxyphenylpyruvateoxygen oxidoreductase | 3-(4-Hydroxyphenyl)pyruvate + O2 => CO2 + Homogentisate C8H7O4 | cytosol | 1.13.11.27 | PP_3433 | -
Homogentisateoxygen 1 2 oxidoreductase  decyclizing | Homogentisate C8H7O4 + O2 => 4 Maleylacetoacetate C8H6O6 + H+ | cytosol | 1.13.11.5 | PP_4621 | -
Maleylacetoacetate isomerase | 4 Maleylacetoacetate C8H6O6 => 4 Fumarylacetoacetate C8H6O6 | cytosol | 5.2.1.2 | PP_4619 | -
Fumarylacetoacetase | 4 Fumarylacetoacetate C8H6O6 + H2O => Acetoacetate + Fumarate + H+ | cytosol | 3.7.1.2 | PP_4620 | -
3-Hydroxy-L-tyrosine carboxy-lyase | 3,4-Dihydroxy-L-phenylalanine + H+ => CO2 + Dopamine | cytosol | 4.1.1.28 | PP_2552 | -

Genes: PP_3433, PP_4620, PP_4621, PP_4619, PP_2552

Subsystem: Tyrosine metabolism